AGORA2 Lactobacillus iners LEAF 3008A a: Sulfur metabolism
Organism: Lactobacillus iners LEAF 3008A a
3 reactions and 8 genes.
Reactions are grouped by the subsystem they have in other AGORA2 strains.

1. 2-mercaptoethanesulfonate,acetoacetate:NADP+ oxidoreductase (MESAAOR)
   Acetoacetate + Coenzyme M + NADP+ ⇌ CO2 + NADPH + 2-(2-Oxopropylthio)ethanesulfonate  (cytoplasm)
   Genes: WP_006734158.1

2. Thioredoxin reductase (EC 1.8.1.9) (TRDRr)
   H+ + NADPH + Oxidized thioredoxin ⇌ NADP+ + Reduced thioredoxin  (cytoplasm)
   Genes: HMPREF9219_RS00160 or HMPREF9219_RS00810

3. Thiosulfate thiol sulfurtransferase (TSULST)
   2 Reduced glutathione + thiosulfate(2-) ⇌ Oxidized glutathione + Hydrogen sulfide + Sulfite  (cytoplasm)
   Genes: WP_006736680.1 or HMPREF9219_RS04855 or G6Z82_RS04055 or WP_006736607.1 or HMPREF9219_RS06145